Vitamin A metabolism in Staphylococcus epidermidis M0881
Subsystem of AGORA2 Staphylococcus epidermidis M0881, a genome-scale metabolic model of Staphylococcus epidermidis M0881, version 2.01. It holds 4 reactions and 6 genes.

1. Retinol Dehydrogenase (All-Trans) (RDH1), EC 1.1.1.1, 1.1.1.105
   NAD+ + All-trans-Retinol <-> H+ + NADH + All-trans-Retinal  (cytosol)
   Genes: B467_RS11450 or WP_001832329.1 or B467_RS10865

2. Retinol Isomerase (11-Cis) (RETI1), EC 5.2.1.7
   All-trans-Retinol <-> 11-cis-retinol  (cytosol)
   Genes: tpiA [WP_001829574.1]

3. Long-Chain-Alcohol O-Fatty-Acyltransferase (HMR_6671), EC 2.3.1.75, 2.3.1.76, 2.3.1.135
   Palmitoyl-CoA (n-C16:0CoA) + 11-cis-retinol <-> 11-Cis-Retinyl-Palmitate + CoA  (cytosol)
   Genes: WP_002445772.1 or B467_RS11875

4. Acyl-CoA:retinol O-acyltransferase (RTNLAT)
   Acyl coenzyme A + All-trans-Retinol <-> Retinyl Ester + CoA + H+  (cytosol)
   Genes: WP_002445772.1 or B467_RS11875